Pathway: Tyrosine metabolism - Plantactinospora sp. BC1
KEGG pathway plab00350
Organism: Plantactinospora sp. BC1 (Prokaryotes > Bacteria > Actinomycetota > Plantactinospora)
The steps and any description are KEGG's general ones. This genome's genes are matched to them by orthology.
Class: Metabolism > Amino acid metabolism

## Tyrosine degradation, tyrosine => homogentisate (module M00044, partly present)
1. L-Tyrosine <=> 3-(4-Hydroxyphenyl)pyruvate. L-Tyrosine + 2-Oxoglutarate <=> 3-(4-Hydroxyphenyl)pyruvate + L-Glutamate (R00734, EC 2.6.1.1, 2.6.1.9). Catalysed by aspartate aminotransferase: C6361_01910; histidinol-phosphate aminotransferase: hisC (C6361_10445), C6361_28135, C6361_30735.
2. 3-(4-Hydroxyphenyl)pyruvate => Homogentisate. 3-(4-Hydroxyphenyl)pyruvate + Oxygen <=> Homogentisate + CO2 (R02521, EC 1.13.11.27). Catalysed by 4-hydroxyphenylpyruvate dioxygenase: hppD (C6361_10460).
3. Homogentisate => 4-Maleylacetoacetate. Homogentisate + Oxygen <=> 4-Maleylacetoacetate (R02519, EC 1.13.11.5). Catalysed by homogentisate 1,2-dioxygenase: C6361_10405.
4. 4-Maleylacetoacetate => 4-Fumarylacetoacetate. Reaction R03181. No gene is listed for this step.
5. 4-Fumarylacetoacetate => Acetoacetate + Fumarate. Acetoacetate + Fumarate <=> 4-Fumarylacetoacetate + H2O (R01364, EC 3.7.1.2). Catalysed by fumarylacetoacetase: fahA (C6361_10415).

## Further reactions
- 3,4-Dihydroxy-L-phenylalanine => Dopamine. 3,4-Dihydroxy-L-phenylalanine <=> Dopamine + CO2 (R02080, EC 4.1.1.28). Catalysed by aromatic-L-amino-acid/L-tryptophan decarboxylase: C6361_27630.
- L-Tyrosine => Tyramine. L-Tyrosine <=> Tyramine + CO2 (R00736, EC 4.1.1.28). Catalysed by aromatic-L-amino-acid/L-tryptophan decarboxylase: C6361_27630.
- Tyramine => 4-Hydroxyphenylacetaldehyde. Tyramine + H2O + Oxygen <=> 4-Hydroxyphenylacetaldehyde + Ammonia + Hydrogen peroxide (R02382, EC 1.4.3.21, 1.4.3.4). Catalysed by monoamine oxidase: C6361_28905, C6361_29725; primary-amine oxidase: C6361_29250.
- Maleylpyruvate <=> 3-Fumarylpyruvate (R03868, EC 5.2.1.4). Catalysed by maleylpyruvate isomerase: C6361_24480.
- 4-Hydroxyphenylacetaldehyde => 4-Hydroxyphenylethanol. 4-Hydroxyphenylethanol + NAD+ <=> 4-Hydroxyphenylacetaldehyde + NADH + H+ (R04304, EC 1.1.1.90). Catalysed by aryl-alcohol dehydrogenase: C6361_22130.
- Succinate semialdehyde => Succinate. Succinate semialdehyde + NAD+ + H2O <=> Succinate + NADH + H+ (R00713, EC 1.2.1.16). Catalysed by succinate-semialdehyde dehydrogenase / glutarate-semialdehyde dehydrogenase: C6361_08985, C6361_21490, C6361_35715.
- Succinate semialdehyde => Succinate. Succinate semialdehyde + NADP+ + H2O <=> Succinate + NADPH + H+ (R00714, EC 1.2.1.16, 1.2.1.79). Catalysed by succinate-semialdehyde dehydrogenase / glutarate-semialdehyde dehydrogenase: C6361_08985, C6361_21490, C6361_35715.
- Dopamine => 3,4-Dihydroxyphenylacetaldehyde. Dopamine + H2O + Oxygen <=> 3,4-Dihydroxyphenylacetaldehyde + Ammonia + Hydrogen peroxide (R04300, EC 1.4.3.21, 1.4.3.4). Catalysed by monoamine oxidase: C6361_28905, C6361_29725; primary-amine oxidase: C6361_29250.
- 3-Methoxytyramine => 3-Methoxy-4-hydroxyphenylacetaldehyde. 3-Methoxytyramine + H2O + Oxygen <=> 3-Methoxy-4-hydroxyphenylacetaldehyde + Hydrogen peroxide + Ammonia (R04890, EC 1.4.3.4). Catalysed by monoamine oxidase: C6361_28905, C6361_29725.
- L-Noradrenaline => 3,4-Dihydroxymandelaldehyde. L-Noradrenaline + H2O + Oxygen <=> 3,4-Dihydroxymandelaldehyde + Ammonia + Hydrogen peroxide (R02532, EC 1.4.3.4). Catalysed by monoamine oxidase: C6361_28905, C6361_29725.
- L-Normetanephrine => 3-Methoxy-4-hydroxyphenylglycolaldehyde. L-Normetanephrine + H2O + Oxygen <=> 3-Methoxy-4-hydroxyphenylglycolaldehyde + Ammonia + Hydrogen peroxide (R04893, EC 1.4.3.4). Catalysed by monoamine oxidase: C6361_28905, C6361_29725.
- L-Adrenaline => 3,4-Dihydroxymandelaldehyde. L-Adrenaline + H2O + Oxygen <=> 3,4-Dihydroxymandelaldehyde + Methylamine + Hydrogen peroxide (R02919, EC 1.4.3.4). Catalysed by monoamine oxidase: C6361_28905, C6361_29725.
- L-Metanephrine => 3-Methoxy-4-hydroxyphenylglycolaldehyde. L-Metanephrine + H2O + Oxygen <=> 3-Methoxy-4-hydroxyphenylglycolaldehyde + Hydrogen peroxide + Methylamine (R04894, EC 1.4.3.4). Catalysed by monoamine oxidase: C6361_28905, C6361_29725.
- 3,4-Dihydroxyphenylethyleneglycol <=> 3,4-Dihydroxymandelaldehyde. 3,4-Dihydroxyphenylethyleneglycol + NAD+ <=> 3,4-Dihydroxymandelaldehyde + NADH + H+ (R04880, EC 1.1.1.1). Catalysed by alcohol dehydrogenase, propanol-preferring: C6361_06645.
